Pathway: Polycyclic aromatic hydrocarbon degradation - Hydrogenophaga sp. YM1
KEGG pathway hyy00624
Organism: Hydrogenophaga sp. YM1 (Prokaryotes > Bacteria > Betaproteobacteria > Hydrogenophaga)
Projected from a reference pathway through KEGG orthologs, so not all of it need apply to this organism.
Class: Metabolism > Xenobiotics biodegradation and metabolism

## Terephthalate degradation, terephthalate => 3,4-dihydroxybenzoate (module M00624, complete in this genome)
1) Terephthalate => (3S,4R)-3,4-Dihydroxycyclohexa-1,5-diene-1,4-dicarboxylate. Terephthalate + Oxygen + NADH + H+ <=> (3S,4R)-3,4-Dihydroxycyclohexa-1,5-diene-1,4-dicarboxylate + NAD+ (R05148, EC 1.14.12.15). Catalysed by terephthalate 1,2-dioxygenase oxygenase component alpha subunit: JNX00_14780; terephthalate 1,2-dioxygenase oxygenase component beta subunit: JNX00_14775; terephthalate 1,2-dioxygenase reductase component: JNX00_14765.
2) (3S,4R)-3,4-Dihydroxycyclohexa-1,5-diene-1,4-dicarboxylate => 3,4-Dihydroxybenzoate. (3S,4R)-3,4-Dihydroxycyclohexa-1,5-diene-1,4-dicarboxylate + NAD+ <=> 3,4-Dihydroxybenzoate + CO2 + NADH + H+ (R01633, EC 1.3.1.53). Catalysed by 1,2-dihydroxy-3,5-cyclohexadiene-1,4-dicarboxylate dehydrogenase: JNX00_14770.

## Further reactions
* Phthalate => cis-4,5-Dihydroxycyclohexa-1(6),2-diene-1,2-dicarboxylate. Phthalate + Oxygen + NADH + H+ <=> cis-4,5-Dihydroxycyclohexa-1(6),2-diene-1,2-dicarboxylate + NAD+ (R03630, EC 1.14.12.7). Catalysed by phthalate 4,5-dioxygenase: JNX00_11215.
* 3,4-Dihydroxybenzoate => 3-Carboxy-cis,cis-muconate. 3,4-Dihydroxybenzoate + Oxygen <=> 3-Carboxy-cis,cis-muconate (R01631, EC 1.13.11.3). Catalysed by protocatechuate 3,4-dioxygenase, beta subunit: JNX00_19680.
* 3,4-Dihydroxybenzoate => 4-Carboxy-2-hydroxymuconate semialdehyde. 3,4-Dihydroxybenzoate + Oxygen <=> 4-Carboxy-2-hydroxymuconate semialdehyde (R01632, EC 1.13.11.8). Catalysed by protocatechuate 4,5-dioxygenase, alpha chain: ligA (JNX00_11380); protocatechuate 4,5-dioxygenase, beta chain: JNX00_11385.
* Fluorene => Fluoren-9-ol. Fluorene + Oxygen + NADH + H+ <=> Fluoren-9-ol + NAD+ + H2O (R05422, EC 1.14.12.12, 1.14.12.-). Catalysed by naphthalene 1,2-dioxygenase ferredoxin component: JNX00_11260, JNX00_12205, JNX00_19095; naphthalene 1,2-dioxygenase ferredoxin reductase component: JNX00_12180.
* Fluorene => (+)-(3S,4R)-cis-3,4-Dihydroxy-3,4-dihydrofluorene. Fluorene + Oxygen + NADH + H+ <=> (+)-(3S,4R)-cis-3,4-Dihydroxy-3,4-dihydrofluorene + NAD+ (R05423, EC 1.14.12.12). Catalysed by naphthalene 1,2-dioxygenase ferredoxin component: JNX00_11260, JNX00_12205, JNX00_19095; naphthalene 1,2-dioxygenase ferredoxin reductase component: JNX00_12180.
* Anthracene => Anthracene-cis-1,2-dihydrodiol. Anthracene + Oxygen + NADH + H+ <=> Anthracene-cis-1,2-dihydrodiol + NAD+ (R07704, EC 1.14.12.12). Catalysed by naphthalene 1,2-dioxygenase ferredoxin component: JNX00_11260, JNX00_12205, JNX00_19095; naphthalene 1,2-dioxygenase ferredoxin reductase component: JNX00_12180.
* Benzo[a]pyrene => Benzo[a]pyrene-cis-9,10-dihydrodiol. Benzo[a]pyrene + Oxygen + NADH + H+ <=> Benzo[a]pyrene-cis-9,10-dihydrodiol + NAD+ (R09159, EC 1.14.12.12). Catalysed by naphthalene 1,2-dioxygenase ferredoxin component: JNX00_11260, JNX00_12205, JNX00_19095; naphthalene 1,2-dioxygenase ferredoxin reductase component: JNX00_12180.

## Modules complete in this genome
* Terephthalate degradation, terephthalate => 3,4-dihydroxybenzoate (M00624)
